214675.23.man (O2U/Lepto-Gluc-Metab): Exchange and demand reactions
Organism: an organism or community that the file does not name
42 reactions.

Boundary reactions, extracellular, both ways: L-Leucine; Phosphate; L-Tyrosine; L-Proline; Mg; Mn2+; Ca2+; L-Cysteine; L-Valine; L-Histidine; L-Methionine; Fe2+; K+; BIOT; Pyridoxol; Cl-; Riboflavin; Thiamin; Na+; Co2+; L-Glutamate; L-Tryptophan; Folate; Nicotinamide; L-Arginine; L-Lysine; PAN; L-Isoleucine; HYXN; L-Alanine; L-Asparagine; L-Aspartate; L-Glutamine; Glycine; L-Phenylalanine; L-Serine; L-Threonine; D-Glucose.
Boundary reactions, cytosol, both ways: Oxalosuccinate; H2CO3; N2.
Boundary reactions, cytosol, leaves the system: Biomass.